2702.464 (emmamglass/bacterialvaginosis_interactions), a genome-scale metabolic model of Gardnerella vaginalis: subsystems with one or two reactions
The model file names no subsystems; reactions are grouped by the subsystem or pathway that their identifiers have in BiGG, VMH, KEGG or MetaCyc, so a group may be only a fragment of its pathway.
Gene identifiers with a prefix, such as pfla:Pflav_073950, appear to be sequence matches in KEGG and can belong to other species.

1. O3-Acetyl-L-serine acetate-lyase (adding hydrogen sulfide), EC 2.5.1.47
   Selenide + O-Acetyl-L-serine <-> Selenocysteine + Acetate  (cytosol)
   Genes: pfla:Pflav_073950 or gva:HMPREF0424_0549
Subsystem: superpathway of seleno-compound metabolism

1. Adenylyl-Molybdopterin:Molybdate Molybdate Transferase (Amp-Forming), EC 2.10.1.1
   Molybdate + 5'-O-{[({[(5aR,8R,9aR)-2-amino-4-oxo-6-sulfanyl-7-sulfido-3,5,5a,8,9a,10-hexahydro-4H-pyrano[3,2-g]pteridin-8-yl]methoxy}phosphinato)oxy]phosphinato}adenosine + H+ <-> Mo-molybdopterin + H2O + AMP  (cytosol)
   Genes: iva:Isova_2221 or lxl:KDY119_02433 or aai:AARI_04680
Subsystem: molybdenum cofactor biosynthesis

1. ALAR, EC 5.1.1.1
   L-Alanine <-> D-Alanine  (cytosol)
   Genes: gva:HMPREF0424_1052 or rrs:RoseRS_2559 or ain:Acin_1813 or coa:DR71_1499
2. ALAALAr, EC 6.3.2.4
   ATP + 2 D-Alanine -> ADP + Phosphate + H+ + Ala-Ala  (cytosol)
   Genes: gva:HMPREF0424_1233
Subsystem: D-Alanine metabolism

1. rxn07486, EC 2.7.1.69
   L-Ascorbate + Protein N-pros-phosphohistidine <-> L-Ascorbate 6-phosphate + Protein histidine  (cytosol)
   Genes: gva:HMPREF0424_0633 or gva:HMPREF0424_1264 or gva:HMPREF0424_1266 or gva:HMPREF0424_1267
Subsystem: Ascorbate and aldarate metabolism

1. ATP:carbamate phosphotransferase, EC 2.7.2.2
   Carbamate + ATP <-> ADP + Carbamoylphosphate  (cytosol)
   Genes: haxi:HAALTHF_04080n or gva:HMPREF0424_0918 or gva:HMPREF0424_0917
Subsystem: Nitrogen metabolism

1. Acrylamidase, EC 3.5.1.4
   Acrylamide + H2O -> Acrylate + NH3  (cytosol)
   Genes: lagg:B0E33_10030
Subsystem: Styrene degradation

1. Indole Acetamide Hydrolase, EC 3.5.1.4
   Indole-3-acetamide + H2O -> Indoleacetate + NH3  (cytosol)
   Genes: lagg:B0E33_10030
2. Acetyl-CoA:aralkylamine N-acetyltransferase, EC 2.3.1.87
   Serotonin + Acetyl-CoA -> N-Acetylserotonin + CoA + H+  (cytosol)
   Genes: sff:FOB90_08355
Subsystem: Tryptophan metabolism

1. Chloroacetic acid halidohydrolase, EC 3.8.1.2, 3.8.1.3
   Chloroacetic acid + H2O <-> Cl- + Glycolate + H+  (cytosol)
   Genes: gva:HMPREF0424_0848
Subsystem: Chlorocyclohexane and chlorobenzene degradation

1. 4-Hydroxybutanoate:NAD+ oxidoreductase, EC 1.1.1.61, 1.2.1.16
   4-Oxobutanoate + NADH + H+ <-> 4-Hydroxybutanoate + NAD  (cytosol)
   Genes: gva:HMPREF0424_0561
2. butanal dehydrogenase, EC 1.2.1.10, 1.2.1.57, 1.2.1.87
   Butanal + NAD + CoA <-> NADH + H+ + Butyryl-CoA  (cytosol)
   Genes: gva:HMPREF0424_0254
Subsystem: Butanoate metabolism

1. Tyrosine Transaminase, EC 2.6.1.1, 2.6.1.5, 2.6.1.57
   L-Tyrosine + 2-Oxoglutarate <-> p-hydroxyphenylpyruvate + L-Glutamate  (cytosol)
   Genes: gva:HMPREF0424_0235 or gva:HMPREF0424_1220
2. rxn04673, EC 2.5.1.-
   1-4-Dihydroxy-2-naphthoate + Phytyl diphosphate -> Demethylphylloquinone + CO2 + PPi + 2 H+  (cytosol)
   Genes: gva:HMPREF0424_0615
Subsystem: Ubiquinone and other terpenoid-quinone biosynthesis

1. 5-Amino-2-oxopentanoate:2-oxoglutarate aminotransferase, EC 2.6.1.9
   imidazole acetol-phosphate + L-Glutamate <-> L-histidinol-phosphate + 2-Oxoglutarate  (cytosol)
   Genes: gva:HMPREF0424_0235
Subsystem: Histidine metabolism

1. Biotin:CoA ligase (AMP-forming), EC 6.2.1.11, 6.3.4.10, 6.3.4.11
   BIOT + ATP -> Biotinyl-5-AMP + PPi  (cytosol)
   Genes: gva:HMPREF0424_1201 or wci:WS105_0555
2. Biotinyl-5'-AMP:apo-[carboxylase] ligase (AMP-forming), EC 6.3.4.10, 6.3.4.11, 6.3.4.15
   Apo-[carboxylase] + Biotinyl-5-AMP <-> Holo-[carboxylase] + AMP + 2 H+  (cytosol)
   Genes: gva:HMPREF0424_1201 or wci:WS105_0555
Subsystem: Biotin metabolism

1. 1-deoxy-1-imino-D-erythrose 4-phosphate synthase, EC 2.2.1.1
   Aminofructose 6-phosphate + ribose-5-phosphate <-> Iminoerythrose 4-phosphate + Sedoheptulose7-phosphate  (cytosol)
   Genes: gva:HMPREF0424_0902 or apv:Apar_0129
Subsystem: Biosynthesis of ansamycins

1. Acetyl-Coa C-Acyltransferase, Putative / 3-Ketoacyl-Coa Thiolase, Putative, EC 2.3.1.9
   2 Acetyl-CoA <-> Acetoacetyl-CoA + CoA  (cytosol)
   Genes: gva:HMPREF0424_0362
2. primary_alcohol:NAD+ oxidoreductase, EC 1.1.1.1, 1.1.1.71
   1-Alcohol + NAD <-> RCHO + NADH + H+  (cytosol)
   Genes: gva:HMPREF0424_0254
Subsystem: Fatty Acid Degradation

1. Acetyl-Coa C-Acyltransferase, Putative / 3-Ketoacyl-Coa Thiolase, Putative, EC 2.3.1.16, 2.3.1.9
   Butyryl-CoA + Acetyl-CoA <-> 3-Oxohexanoyl-CoA + CoA  (cytosol)
   Genes: gva:HMPREF0424_0362
Subsystem: Fatty acid elongation

1. Estrone 3-sulfate sulfohydrolase, EC 3.1.6.1, 3.1.6.2
   Estrone 3-sulfate + H2O -> Estrone + Sulfate + H+  (cytosol)
   Genes: vir:X953_15095
Subsystem: Steroid hormone biosynthesis

1. N-Acetyl-D-galactosaminyl-(N-acetylneuraminyl)-D-galactosyl-D- glucosylceramide N-acetylhexosaminohydrolase, EC 3.2.1.52
   GM2 + H2O <-> N-Acetyl-beta-D-galactosamine + GM3  (cytosol)
   Genes: vig:BKP57_05100
Subsystem: Glycosphingolipid biosynthesis - ganglio series

1. 3-Ketolactose Hydrolase, EC 3.2.1.23
   3-Ketolactose + H2O <-> beta-D-Glucose + 3-Keto-beta-D-galactose  (cytosol)
   Genes: bbf:BBB_0459 or bbp:BBPR_0482
Subsystem: lactose degradation II

1. Glu-Trna(Gln):L-Glutamine Amido-Ligase(Adp-Forming), EC 6.3.5.7
   Glu-tRNA(Gln) + H2O + ATP + L-Glutamine <-> Gln-tRNA(Gln) + ADP + Phosphate + L-Glutamate + H+  (cytosol)
   Genes: gvg:HMPREF0421_20063 or gvg:HMPREF0421_20065 or gvg:HMPREF0421_20064 or nac:AQV86_03005 or ert:EUR_22340
2. Asp-tRNA(Asn):L-glutamine amido-ligase (ADP-forming), EC 6.3.5.6
   Asn-tRNA(Asn) + ADP + Phosphate + L-Glutamate + 2 H+ <-> Asp-tRNA(Asn) + H2O + ATP + L-Glutamine  (cytosol)
   Genes: gvg:HMPREF0421_20063 or gvg:HMPREF0421_20065 or gvg:HMPREF0421_20064 or nac:AQV86_03005 or ert:EUR_22340
Subsystem: Aminoacyl-tRNA biosynthesis

1. 4-Carboxymethylbut-3-en-4-olide enol-lactonohydrolase, EC 3.1.1.24
   3-oxoadipate-enol-lactone + H2O <-> 3-Oxoadipate + H+  (cytosol)
   Genes: gau:GAU_3020
Subsystem: Benzoate degradation

1. Phosphoenolpyruvate:glycerone phosphotransferase, EC 2.7.1.121
   Glycerone + Phosphoenolpyruvate -> Pyruvate + Glycerone-phosphate  (cytosol)
   Genes: aey:CDG81_05300
Subsystem: glycerol degradation V

1. Hydroxymethylglutaryl Coa Synthase, Mitochondrial, EC 2.3.3.10, 4.1.3.5
   H2O + Acetyl-CoA + Acetoacetyl-CoA -> HMG-CoA + CoA + H+  (cytosol)
   Genes: gva:HMPREF0424_0359
Subsystem: Synthesis and degradation of ketone bodies

1. Cytosol Aminopeptidase, EC 3.4.11.1, 3.4.11.2, 3.4.11.23
   R-S-Cysteinylglycine + H2O <-> R-S-Alanine + Glycine  (cytosol)
   Genes: gva:HMPREF0424_1149
2. L-cysteinylglycine dipeptidase, EC 3.4.11.1, 3.4.11.2, 3.4.11.23
   Cys-Gly + H2O <-> Glycine + L-Cysteine  (cytosol)
   Genes: gva:HMPREF0424_1149
Subsystem: Glutathione metabolism

1. GALU, EC 2.7.7.9
   UTP + Glucose-1-phosphate <-> PPi + UDP-glucose  (cytosol)
   Genes: gva:HMPREF0424_0790
2. 2-Dehydro-3-Deoxy-D-Pentonate Glycolaldehyde-Lyase (Pyruvate-Forming), EC 4.1.2.28
   2-Dehydro-3-deoxy-D-xylonate <-> Glycolaldehyde + Pyruvate  (cytosol)
   Genes: est:DN752_12410
Subsystem: Pentose and glucuronate interconversions

1. 4-isopropenyl-7-methyloxepan-2-one lactonohydrolase, EC 3.1.1.83
   (4S,7R)-4-Isopropenyl-7-methyl-2-oxo-oxepanone + H2O -> (3S)-6-Hydroxy-3-isopropenyl-heptanoate + H+  (cytosol)
   Genes: lmoi:VV02_08280
Subsystem: Limonene and pinene degradation

1. epsilon-Caprolactone lactonohydrolase, EC 3.1.1.-, 3.1.1.17
   2-Oxepanone + H2O -> 6-Hydroxyhexanoate + H+  (cytosol)
   Genes: lmoi:VV02_08280
Subsystem: Caprolactam degradation

1. FMN reductase, EC 1.5.1.-, 1.5.1.29, 1.5.1.38
   NADPH + FMN + H+ <-> FMNH2 + NADP  (cytosol)
   Genes: gvg:HMPREF0421_20229
Subsystem: Butirosin and neomycin biosynthesis

1. GDPmannose:dolichyl-phosphate O-beta-D-mannosyltransferase, EC 2.4.1.83
   Dolichyl phosphate + H+ + GDP-mannose <-> Dolichyl phosphate D-mannose + GDP  (cytosol)
   Genes: nsr:NS506_07821
Subsystem: N-Glycan biosynthesis

1. Udp-N-Acetyl-D-Glucosamine:Undecaprenyl-Phosphate N-Acetyl-D-Glucosamine Phosphotransferase, EC 2.7.8.33
   UDP-N-acetylglucosamine + Undecaprenylphosphate <-> Undecaprenyl diphospho N-acetyl-glucosamine + UMP  (cytosol)
   Genes: gva:HMPREF0424_1083
Subsystem: enterobacterial common antigen biosynthesis

1. 1D-myo-Inositol 1-phosphate phosphohydrolase, EC 3.1.3.25
   Inositol 1-phosphate + H2O -> L-Inositol + Phosphate  (cytosol)
   Genes: gva:HMPREF0424_0896
2. 1D-myo-Inositol 4-phosphate phosphohydrolase, EC 3.1.3.25
   Inositol 4-phosphate + H2O -> Phosphate + L-Inositol  (cytosol)
   Genes: gva:HMPREF0424_0896
Subsystem: Inositol phosphate metabolism

1. cis-3-Chloro-2-propene-1-ol:NAD+ oxidoreductase, EC 1.1.1.1
   cis-3-Chloro-2-propene-1-ol + NAD <-> cis-3-Chloroallyl aldehyde + NADH + H+  (cytosol)
   Genes: gva:HMPREF0424_0254
2. rxn04782, EC 4.1.1.-
   3-Oxopropanoate + H+ <-> CO2 + Acetaldehyde  (cytosol)
Subsystem: Chloroalkane and chloroalkene degradation

1. Alcohol:Nad+ Oxidoreductase, EC 1.1.1.1
   (2-Naphthyl)methanol + NAD <-> 2-Naphthaldehyde + NADH + H+  (cytosol)
   Genes: gva:HMPREF0424_0254
2. 1-Hydroxymethylnaphthalene:Nad+ Oxidoreductase, EC 1.1.1.1
   1-Naphthalenemethanol + NAD <-> 1-Naphthaldehyde + NADH + H+  (cytosol)
   Genes: gva:HMPREF0424_0254
Subsystem: Naphthalene degradation

1. alkanesulfonate, reduced-FMN:oxygen oxidoreductase, EC 1.14.14.5
   Alkanesulfonate + O2 + FMNH2 <-> H2O + FMN + Sulfite + RCHO  (cytosol)
   Genes: pam:PANA_1376
Subsystem: Sulfur metabolism

1. Carbonic acid hydro-lyase, EC 4.2.1.1
   H+ + H2CO3 <-> H2O + CO2  (cytosol)
   Genes: gvh:HMPREF9231_0030
Subsystem: cyanate degradation

1. (R)-Prunasin beta-D-glucohydrolase, EC 3.2.1.118
   H2O + (R)-Prunasin <-> Mandelonitrile + ALPHA-D-GLUCOSE  (cytosol)
   Genes: now:GBF35_11770
2. amygdalin beta-glucosidase, EC 3.2.1.117
   (R)-Prunasin + ALPHA-D-GLUCOSE <-> (R)-Amygdalin + H2O  (cytosol)
   Genes: now:GBF35_11770
Subsystem: Cyanoamino acid metabolism

1. Beta-D-Glucosyl-2-Coumarinate Glucohydrolase, EC 3.2.1.21
   beta-D-Glucosyl-2-coumarinate + H2O <-> 2-Coumarinate + beta-D-Glucose  (cytosol)
   Genes: now:GBF35_11770
Subsystem: Phenylpropanoid biosynthesis

1. Acyl-Coa:Sn-Glycerol-3-Phosphate 1-O-Acyltransferase, EC 2.3.1.15
   strcoa + Glycerol-3-phosphate <-> 1-octadecanoyl-sn-glycerol 3-phosphate + CoA  (cytosol)
Subsystem: superpathway of phospholipid biosynthesis I (bacteria)

1. Udp-N-Acetyl-D-Mannosamine:N-Acetyl-Beta-D-Glucosaminyldiphosphoundecaprenol Beta-1,4-N-Acetylmannosaminyltransferase, EC 2.4.1.187
   UDP-N-acetyl-D-mannosamine + Undecaprenyl diphospho N-acetyl-glucosamine <-> N-Acetyl-beta-D-mannosaminyl-1,4-N-acetyl-D- glucosaminyldiphosphoundecaprenol + UDP  (cytosol)
Subsystem: poly(ribitol phosphate) wall teichoic acid biosynthesis I (B. subtilis)

1. rxn46555_c
   Cellotetraose + 3 H2O <-> 4 D-Glucose  (cytosol)
Subsystem: cellulose degradation I (cellulosome)

1. rxn42436_c, EC 2.6.1.77
   Hypotaurine + Pyruvate <-> 2-sulfinoacetaldehyde + L-Alanine  (cytosol)
2. rxn44232_c
   H2O + 2-sulfinoacetaldehyde <-> Acetaldehyde + Sulfite  (cytosol)
Subsystem: hypotaurine degradation

1. L-Alanine:3-Oxopropanoate Aminotransferase, EC 2.6.1.18
   L-Alanine + 3-Oxopropanoate <-> beta-Alanine + Pyruvate  (cytosol)
Subsystem: beta-Alanine metabolism

1. rxn46480_c, EC 2.1.2.11
   H2O + 3-Methyl-2-oxobutanoate + 5,10-Methylenetetrahydromethanopterin <-> 2-Dehydropantoate + H4MPT  (cytosol)
Subsystem: phosphopantothenate biosynthesis III (archaebacteria)

1. rxn41427_c, EC 2.8.1.m
   2 Reduced-ferredoxins + 3 H+ + H2S + L-Aspartate4-semialdehyde <-> 2 Oxidized-ferredoxins + H2O + Homocysteine  (cytosol)
Subsystem: L-methionine biosynthesis IV (archaea)

1. 4,4'-Diapophytoene:Fad Oxidoreductase, EC 1.3.8.2
   Dehydrosqualene -> 4,4'-Diaponeurosporene + 6 H+  (cytosol)
2. 4,4'-Diapophytoene:Fad Oxidoreductase, EC 1.3.8.o
   3 FADH2 + 4,4'-Diaponeurosporene -> 3 FAD + Dehydrosqualene  (cytosol)
Subsystem: Carotenoid biosynthesis

1. SULFITE-REDUCTASE-FERREDOXIN-RXN, EC 1.8.7.1
   3 H2O + H2S + 6 Oxidized-ferredoxins <-> 6 H+ + Sulfite + 6 Reduced-ferredoxins  (cytosol)
Subsystem: assimilatory sulfate reduction II

1. rxn42091_c
   L-2,4-Diaminobutyrate + 2 N5-formyl-N5-hydroxy-L-ornithine + 11 ATP + L-Glutamate + L-Lysine + L-Arginine + 2 L-Serine + L-Tyrosine + 2 L-Threonine <-> ferribactin + H2O + 11 PPi + 11 AMP + 22 H+  (cytosol)
2. RXN-11126
   2 N5-formyl-N5-hydroxy-L-ornithine + L-Glutamate + L-Lysine + L-Arginine + 2 L-Serine + L-Tyrosine + 2 L-Threonine + L-2,4-Diaminobutyrate <-> ferribactin + 12 H2O  (cytosol)
Subsystem: pyoverdine I biosynthesis

1. L-Citrulline N5-carbamoyldihydrolase, EC 3.5.1.20
   H2O + 2 H+ + Citrulline <-> CO2 + NH3 + Ornithine  (cytosol)
Subsystem: L-proline biosynthesis II (from arginine)

1. bifurcating [FeFe] hydrogenase, EC 1.12.1.4
   NAD + 2 H2 + 2 Oxidized-ferredoxins <-> NADH + 3 H+ + 2 Reduced-ferredoxins  (cytosol)
Subsystem: hydrogen production I

1. Reduced Flavodoxin:Dinitrogen Oxidoreductase (Atp-Hydrolysing), EC 1.19.6.1
   6 Reduced-flavodoxins + H2O + ATP + 7 H+ + N2 <-> 6 Oxidized-flavodoxins + ADP + Phosphate + 2 NH3  (cytosol)
Subsystem: nitrogen fixation II (flavodoxin)

1. D-glucose transport in via proton symport
   D-Glucose [extracellular] + H+ [extracellular] <-> D-Glucose [cytosol] + H+ [cytosol]
Subsystem: 1,3-propanediol biosynthesis (engineered)

1. R09996
   2 NO <-> O2 + N2  (cytosol)
Subsystem: nitrite-dependent anaerobic methane oxidation

1. RXN-9458.ce
   2 Fe2+ [extracellular] <-> 2 Fe2+ [cytosol]
Subsystem: iron reduction and absorption

1. NITROGENASE-RXN, EC 1.18.6.1
   16 H2O + 16 ATP + N2 + 8 Reduced-ferredoxins <-> 16 ADP + 16 Phosphate + 2 NH3 + 6 H+ + H2 + 8 Oxidized-ferredoxins  (cytosol)
Subsystem: nitrogen fixation I (ferredoxin)